AGORA2 Porphyromonadaceae nov ERR2221202, a genome-scale metabolic model of Porphyromonadaceae nov ERR2221202: subsystems with one or two reactions
Reactions are grouped by the subsystem they have in other AGORA2 strains.

Aminobenzoate degradation
1. 4-Nitrophenyl phosphate phosphohydrolase, EC 3.1.3.1, 3.1.3.2, 3.1.3.41
   4-nitrophenyl phosphate(2-) + H2O -> H+ + phosphate + 4-Hydroxynitrobenzene, p-Nitrophenol  (cytoplasm)
   Genes: ERR2221202.contigs.RAST.CDS.2442 or ERR2221202.contigs.RAST.CDS.2083 or ERR2221202.contigs.RAST.CDS.1415
2. Acylamide aminohydrolase, EC 3.5.1.4
   Benzamide + H2O -> benzoate + Ammonium  (cytoplasm)
   Genes: ERR2221202.contigs.RAST.CDS.761 or ERR2221202.contigs.RAST.CDS.2515

Fatty acid oxidation
1. Acetyl Coenzyme A Acp Transacylase, EC 2.3.1.38
   acyl carrier protein + Acetyl-CoA <-> Acetyl-ACP + CoA  (cytoplasm)
   Genes: (ERR2221202.contigs.RAST.CDS.2623 or ERR2221202.contigs.RAST.CDS.2483) and ERR2221202.contigs.RAST.CDS.803
2. Malonyl Coenzyme A-Acp Transacylase, EC 2.3.1.85
   acyl carrier protein + Malonyl-CoA <-> CoA + Malonyl-[acyl-carrier protein]  (cytoplasm)
   Genes: ERR2221202.contigs.RAST.CDS.376

Glutathione metabolism
1. Alanyl Aminopeptidase (Cys-Gly), EC 3.4.11.1, 3.4.11.2, 3.4.11.23, 3.4.13.-, 3.4.13.18
   L-cysteinylglycine + H2O -> L-cysteine + Glycine  (cytoplasm)
   Genes: ERR2221202.contigs.RAST.CDS.1246 or ERR2221202.contigs.RAST.CDS.1004
2. glutathione disulfide reductase, EC 1.8.1.7
   2 Reduced glutathione + NADP+ <-> Oxidized glutathione + H+ + NADPH  (cytoplasm)

Transport, extracellular
1. Benzamide diffusion extracellular to periplasm
   Benzamide [extracellular] <-> Benzamide [periplasm]

Benzoate degradation
1. 4-carboxymuconolactone decarboxylase, EC 4.1.1.44
   2-Carboxy-2,5-dihydro-5-oxofuran-2-acetate + H+ -> 5-Oxo-4,5-dihydrofuran-2-acetate + CO2  (cytoplasm)
   Genes: ERR2221202.contigs.RAST.CDS.22

Heme synthesis
1. Coproporphyrinogen Oxidase (O2 Required), EC 1.3.3.3
   Coproporphyrinogen III + 2 H+ + O2 -> 2 CO2 + 2 H2O + Protoporphyrinogen IX  (cytoplasm)
   Genes: ERR2221202.contigs.RAST.CDS.2862

Nucleotide sugar metabolism
1. Glucose-1-Phosphate Thymidylyltransferase, EC 2.7.7.24
   dTTP + D-Glucose 1-phosphate + H+ -> dTDP-glucose(2-) + Diphosphate  (cytoplasm)
   Genes: ERR2221202.contigs.RAST.CDS.2852 or ERR2221202.contigs.RAST.CDS.1220 or ERR2221202.contigs.RAST.CDS.298
2. DTDPglucose 4, 6-Dehydratase, EC 4.2.1.46
   dTDP-glucose(2-) -> dTDP-4-dehydro-6-deoxy-alpha-D-glucose(2-) + H2O  (cytoplasm)
   Genes: ERR2221202.contigs.RAST.CDS.295

tRNA Charging
1. Glutamyl-tRNA synthetase, EC 6.1.1.17
   ATP + L-glutamate + tRNA (Glu) -> AMP + L-Glutamyl-tRNA(Glu) + Diphosphate  (cytoplasm)
   Genes: ERR2221202.contigs.RAST.CDS.1100

Glyoxylate and dicarboxylate metabolism
1. Glyoxylate Oxidase
   glyoxylate + H2O + NAD+ -> 2 H+ + NADH + oxalate(2-)  (cytoplasm)
   Genes: ERR2221202.contigs.RAST.CDS.2005
2. Phosphoglycolate Phosphatase, EC 3.1.3.18
   2-phosphonatoglycolate(3-) + H2O -> glycolate + phosphate  (cytoplasm)
   Genes: ERR2221202.contigs.RAST.CDS.2520 or ERR2221202.contigs.RAST.CDS.1200 or ERR2221202.contigs.RAST.CDS.345

Tetrahydrobiopterin metabolism
1. GTP Cyclohydrolase I, EC 3.5.4.16
   GTP + H2O -> 7,8-dihydroneopterin 3-triphosphate(4-) + Formate + H+  (cytoplasm)
   Genes: ERR2221202.contigs.RAST.CDS.1810

Miscellaneous
1. Carboxylic Acid Dissociation, EC 4.2.1.1
   CO2 + H2O <-> H+ + Bicarbonate  (cytoplasm)
   Genes: ERR2221202.contigs.RAST.CDS.65

Squalene and cholesterol synthesis
1. Isopentenyl-Diphosphate D-Isomerase, EC 5.3.3.2
   Isopentenyl diphosphate <-> Dimethylallyl diphosphate  (cytoplasm)
   Genes: ERR2221202.contigs.RAST.CDS.2413

Nitrogen metabolism
1. Nitrous-oxide:(acceptor) oxidoreductase (NO-forming), periplasmatic
   Menaquinol 8 [cytoplasm] + 2 Nitric oxide [periplasm] <-> H2O [periplasm] + Menaquinone 8 [cytoplasm] + Nitrous oxide [periplasm]

Unassigned
1. Oxaloacetate Decarboxylase, EC 1.1.1.38, 1.1.1.40, 4.1.1.-, 4.1.1.3
   H+ + Oxaloacetate -> CO2 + Pyruvate  (cytoplasm)
   Genes: ERR2221202.contigs.RAST.CDS.569 or ERR2221202.contigs.RAST.CDS.1941
2. ATP:(R)-Glycerate 3-Phosphotransferase Ec:2.7.1.31
   ATP + D-glycerate -> 3-Phospho-D-glycerate + ADP + H+  (cytoplasm)
   Genes: ERR2221202.contigs.RAST.CDS.50

Others
1. NADPH protein-disulfide oxidoreductase
   NADP+ + Protein dithiol <-> H+ + NADPH + Protein disulfide  (cytoplasm)
   Genes: ERR2221202.contigs.RAST.CDS.2360

Lipoate metabolism
1. RE1944, EC 2.3.1.65
   ATP + Lipoate <-> lipoyl-AMP(1-) + Diphosphate  (cytoplasm)
   Genes: ERR2221202.contigs.RAST.CDS.1377

Sulfur metabolism
1. Thioredoxin reductase (EC 1.8.1.9)
   H+ + NADPH + Oxidized thioredoxin <-> NADP+ + Reduced thioredoxin  (cytoplasm)
   Genes: ERR2221202.contigs.RAST.CDS.2265